Organism: Escherichia coli O26:H11 str. 11368
Category: Metabolic
Propagated by homology from PW000978

Summary
The biosynthesis of Valine and L-leucine from pyruvic acid starts with pyruvic acid interacting with a hydrogen ion through a acetolactate synthase / acetohydroxybutanoate synthase resulting in a release of a carbon dioxide, a (S)-2-acetolactate. The latter compound then interacts with a hydrogen ion through a NADPH-driven acetohydroxy acid isomeroreductase resulting in the release of a NADP, a (R) 2,3-dihydroxy-3-methylvalerate. The latter compound is then dehydrated by a dihydroxy acid dehydratase resulting in the release of a water molecule an 3-methyl-2-oxovaleric acid. The 3-methyl-2-oxovaleric acid can produce an L-valine by interacting with a L-glutamic acid through a Valine Transaminase resulting in the release of a Oxoglutaric acid and a L-valine. The 3-methyl-2-oxovaleric acid then interacts with an acetyl-CoA and a water molecule through a 2-isopropylmalate synthase resulting in the release of a hydrogen ion, a Coenzyme A and a 2-Isopropylmalic acid. The isopropylimalic acid is then hydrated by interacting with a isopropylmalate isomerase resulting in a 3-isopropylmalate. This compound then interacts with an NAD driven 3-isopropylmalate dehydrogenase resulting in a NADH, a hydrogen ion and a 2-isopropyl-3-oxosuccinate. The latter compound then interacts with hydrogen ion spontaneously resulting in a carbon dioxide and a ketoleucine. The ketoleucine then interacts with a L-glutamic acid through a branched-chain amino-acid aminotransferase resulting in the oxoglutaric acid and L-leucine.

Pathway: Secondary Metabolites: Valine and L-Leucine Biosynthesis from Pyruvate (PW484262)